all-trans-farnesol biosynthesis in Phenylobacterium zucineum
Subsystem of Phenylobacterium-zucineum (paromita98/RECONSTRUCTION-OF-GENOME-SCALE-METABOLIC-MODEL), a genome-scale metabolic model of Phenylobacterium zucineum. It holds 4 reactions.

- Isopentenyldiphosphate <-> DMAPP in the cytosol. Isopentenyl-diphosphate delta3-delta2-isomerase (EC 5.3.3.2), no gene assigned.
- Isopentenyldiphosphate + DMAPP <-> H+ + PPi + Geranyldiphosphate in the cytosol. Dimethylallyl-diphosphate:isopentenyl-diphosphate (EC 2.5.1.1), no gene assigned.
- Isopentenyldiphosphate + Geranyldiphosphate -> H+ + PPi + Farnesyldiphosphate in the cytosol. Geranyl-diphosphate:isopentenyl-diphosphate geranyltrans-transferase (EC 2.5.1.10), no gene assigned.
- Isopentenyl phosphate <-> DMAP in the cytosol. Isopentenyl phosphate isomerase (EC 5.3.3.2), no gene assigned.